One subsystem of iCN718 strain model 470.1345, a genome-scale metabolic model of Acinetobacter baumannii strain 470.1345: 3 reactions.

1. L-glutamine transport via diffusion
   L-Glutamine [extracellular space] -> L-Glutamine [cytosol]

2. L-glutamine transport via ABC system, EC 3.6.3.21
   ATP C10H12N5O13P3 [cytosol] + L-Glutamine [extracellular space] + H2O [cytosol] -> ADP C10H12N5O10P2 [cytosol] + L-Glutamine [cytosol] + H+ [cytosol] + Phosphate [cytosol]

3. L glutamine reversible transport via proton symport
   L-Glutamine [extracellular space] + H+ [extracellular space] -> L-Glutamine [cytosol] + H+ [cytosol]

Subsystem: GLN transport